Lysine biosynthesis in Clostridium methylpentosum DSM 5476
Subsystem of EMBL GEMs Clostridium methylpentosum DSM 5476, a genome-scale metabolic model of Clostridium methylpentosum DSM 5476. It holds 3 reactions and 1 gene.
The model file names no subsystems; reactions are grouped by the subsystem or pathway that their identifiers have in BiGG, VMH, KEGG or MetaCyc, so a group may be only a fragment of its pathway.

1. L-2,3,4,5-tetrahydrodipicolinate N2-acetyltransferase (THPAT), EC 2.3.1.89
   Acetyl-CoA + H2O + 2,3,4,5-Tetrahydrodipicolinate -> CoA + N-Acetyl-L-2-amino-6-oxopimelate  (cytosol)
   Genes: WP_006354833.1

2. E N-acetyl-L,L-diaminopimelate aminotransferase (ADAPAT), EC 2.6.1.-
   L-Glutamate + N-Acetyl-L-2-amino-6-oxopimelate <-> 2-Oxoglutarate + N6-Acetyl-LL-2,6-diaminoheptanedioate  (cytosol)

3. N-acetyl-L,L-diaminopimelate deacetylase (DAPDA), EC 3.5.1.47
   H2O + N6-Acetyl-LL-2,6-diaminoheptanedioate <-> LL-2,6-Diaminoheptanedioate + Acetate  (cytosol)